One subsystem of AGORA2 Escherichia coli MS 145 7, a genome-scale metabolic model of Escherichia coli MS 145 7, version 2.01: 7 reactions and 6 genes.

1. carbamate hydro-lyase, EC 4.2.1.104
   Cyanate + H2O => Carbamate  (cytosol)
   Genes: HMPREF9348_RS15010 or WP_000616241.1

2. carbamate hydro-lyase, EC 4.2.1.104
   Carbamate + 2 H+ <=> CO2 + Ammonium  (cytosol)
   Genes: WP_000616241.1 or HMPREF9348_RS15010

3. Cyanate C-N-lyase
   Cyanate + H+ + Bicarbonate <=> Carbamate + CO2  (cytosol)
   Genes: WP_000616241.1 or HMPREF9348_RS15010

4. NADH:hydroxylamine oxidoreductase
   H2O + NAD+ + Ammonium <=> 2 H+ + Hydroxylamine + NADH  (cytosol)
   Genes: WP_000458817.1 or HMPREF9348_RS13300

5. nitric oxide dioxygenase, EC 1.14.12.17
   NADH + 2 Nitric oxide + 2 O2 => H+ + NAD+ + 2 Nitrate  (cytosol)
   Genes: 679204.3.1537_88.peg

6. nitric oxide dioxygenase, EC 1.14.12.17
   NADPH + 2 Nitric oxide + 2 O2 => H+ + NADP+ + 2 Nitrate  (cytosol)
   Genes: 679204.3.1537_88.peg

7. Ureidoglycolate hydrolase, EC 3.5.3.19
   H2O + 2 H+ + (-)-Ureidoglycolate => CO2 + glyoxylate + 2 Ammonium  (cytosol)
   Genes: HMPREF9348_RS04915

Subsystem: Nitrogen metabolism